Lactobacillus taiwanensis strain 103a (Tjmoutinho/Lactobacillus): genome-scale metabolic model of Lactobacillus taiwanensis
File 508451.26.xml in the GitHub repository Tjmoutinho/Lactobacillus.

The model has 872 reactions, 955 metabolites and 404 genes. Metabolites by compartment: cytosol 865, extracellular 90.
The model file names no subsystems; reactions are grouped by the subsystem or pathway that their identifiers have in BiGG, VMH, KEGG or MetaCyc, so a group may be only a fragment of its pathway.

Subsystems (reactions, genes):
- Reactions with no subsystem: 246, 177
- Transport: 95, 61
- Exchange and demand reactions: 91, 0
- Pyrimidine metabolism: 37, 33
- Purine metabolism: 32, 24
- Glycolysis / Gluconeogenesis: 17, 26
- Galactose metabolism: 15, 14
- Porphyrin and chlorophyll metabolism: 15, 1
- Pentose phosphate pathway: 15, 14
- Amino sugar and nucleotide sugar metabolism: 14, 12
- Starch and sucrose metabolism: 10, 9
- Pantothenate and CoA biosynthesis: 9, 4
- Alanine, aspartate and glutamate metabolism: 9, 9
- Terpenoid backbone biosynthesis: 9, 9
- Arginine and proline metabolism: 8, 6
- Glycerophospholipid metabolism: 8, 7
- One carbon pool by folate: 8, 5
- Nicotinate and nicotinamide metabolism: 8, 7
- Peptidoglycan biosynthesis: 7, 4
- Riboflavin metabolism: 7, 4
- Lysine biosynthesis: 7, 5
- Glycine, serine and threonine metabolism: 7, 9
- Pyruvate metabolism: 7, 9
- Pentose and glucuronate interconversions: 7, 8
- Naphthalene degradation: 7, 4
- Ubiquinone and other terpenoid-quinone biosynthesis: 7, 2
- Propanoate metabolism: 6, 9
- Primary bile acid biosynthesis: 6, 2
- Fatty acid elongation: 6, 1
- Fructose and mannose metabolism: 6, 6
- Anthocyanin biosynthesis: 6, 1
- Thiamine metabolism: 6, 5
- Streptomycin biosynthesis: 5, 6
- Tryptophan metabolism: 5, 2
- Vitamin B6 metabolism: 5, 2
- Sphingolipid metabolism: 4, 3
- Cysteine and methionine metabolism: 4, 6
- Atrazine degradation: 4, 3
- Retinol metabolism: 4, 4
- Histidine metabolism: 4, 4
- Tyrosine metabolism: 4, 5
- Geraniol degradation: 3, 1
- Drug metabolism - cytochrome P450: 3, 3
- Glutathione metabolism: 3, 3
- Valine, leucine and isoleucine degradation: 3, 1
- D-Glutamine and D-glutamate metabolism: 3, 4
- Limonene and pinene degradation: 2, 1
- Methane metabolism: 2, 4
- Citrate cycle (TCA cycle): 2, 2
- Ascorbate and aldarate metabolism: 2, 2
- Taurine and hypotaurine metabolism: 2, 3
- Phenylalanine metabolism: 2, 2
- Fatty Acid Degradation: 2, 4
- Steroid biosynthesis: 2, 1
- Carbon fixation in photosynthetic organisms: 2, 2
- Ether lipid metabolism: 2, 1
- Polycyclic aromatic hydrocarbon degradation: 2, 1
- Chloroalkane and chloroalkene degradation: 2, 3
- D-Alanine metabolism: 2, 2
- Carotenoid biosynthesis: 2, 2
- Glycosphingolipid biosynthesis - ganglio series: 2, 2
- Folate biosynthesis: 2, 1
- glycine betaine biosynthesis IV (from glycine): 2, 0
- superpathway of chorismate metabolism: 2, 0
- Fatty acid biosynthesis: 2, 0
- S-adenosyl-L-methionine cycle I: 1, 1
- (aminomethyl)phosphonate degradation: 1, 1
- beta-Alanine metabolism: 1, 1
- Phosphonate and phosphinate metabolism: 1, 1
- pyruvate fermentation to opines: 1, 1
- L-proline biosynthesis II (from arginine): 1, 1
- poly(ribitol phosphate) wall teichoic acid biosynthesis I (B. subtilis): 1, 1
- fructan biosynthesis: 1, 1
- glycerol degradation I: 1, 1
- citrate lyase activation: 1, 1
- Clavulanic acid biosynthesis: 1, 1
- Synthesis and degradation of ketone bodies: 1, 1
- succinoglycan biosynthesis: 1, 1
- Lysine degradation: 1, 0
- Flavone and flavonol biosynthesis: 1, 1
- Butanoate metabolism: 1, 1
- rubber biosynthesis: 1, 1
- Nitrogen metabolism: 1, 1
- sophoraflavanone G biosynthesis: 1, 1
- glycerol degradation V: 1, 3
- heterolactic fermentation: 1, 1
- ATP biosynthesis: 1, 5
- Lipopolysaccharide biosynthesis: 1, 1
- superpathway of methylglyoxal degradation: 1, 1
- aerobic respiration I (cytochrome c): 1, 1
- dibenzothiophene desulfurization: 1, 1
- lactose degradation II: 1, 1
- Cyanoamino acid metabolism: 1, 1
- ophiobolin F biosynthesis: 1, 1
- Metabolism of xenobiotics by cytochrome P450: 1, 3
- L-lysine biosynthesis V: 1, 1
- Glycerolipid metabolism: 1, 3
- Drug metabolism - other enzymes: 1, 1
- C5-Branched dibasic acid metabolism: 1, 1
- sedoheptulose bisphosphate bypass: 1, 3
- pentose phosphate pathway (oxidative branch) I: 1, 1
- superpathway of pentose and pentitol degradation: 1, 2
- L-leucine degradation I: 1, 0
- Valine, leucine and isoleucine biosynthesis: 1, 0
- Benzoate degradation: 1, 0
- enterobacterial common antigen biosynthesis: 1, 0
- L-isoleucine degradation I: 1, 0

Biomass reaction GramPositiveBiomass auto biomass: 41.2914 ATP + 0.00793966 NAD + 0.00793966 NADP + 0.00793966 CoA + 0.00793966 FAD + 0.00793966 Pyridoxal phosphate + 0.00793966 S-Adenosyl-L-methionine + 0.261005 L-Glutamate + 0.00793966 Heme + 0.00793966 Mn2+ + 0.409331 Glycine + 0.00793966 Zn2+ + 0.267561 L-Alanine + 0.0424026 GTP + 0.323695 L-Lysine + 0.148326 L-Aspartate + 0.00793966 GSH + 0.00793966 Sulfate + 0.193398 L-Arginine + 0.0261242 CTP + 0.261005 L-Glutamine + 0.216753 L-Serine + 0.00793966 TPP + 0.00793966 Cu2+ + 0.113498 L-Methionine + 0.0282247 UTP + 0.00793966 Ca2+ + 0.0544956 L-Tryptophan + 0.176189 L-Phenylalanine + 41.257 H+ + 0.11104 L-Tyrosine + 0.056954 L-Cysteine + 0.00793966 Tetrahydrofolate + 0.00793966 Cl- + 0.34746 L-Leucine + 0.017699 dATP + 0.00793966 Putrescine + 0.0819482 L-Histidine + 0.161028 L-Proline + 0.148326 L-Asparagine + 0.00793966 Co2+ + 0.307716 L-Valine + 0.186842 L-Threonine + 0.00793966 Calomide + 0.00793966 10-Formyltetrahydrofolate + 0.00793966 K+ + 0.00793966 Riboflavin + 0.00917876 dGTP + 0.00793966 Mg + 0.00793966 Spermidine + 0.270429 L-Isoleucine + 0.00793966 5-Methyltetrahydrofolate + 0.00917876 dCTP + 0.017699 TTP + 0.00793966 Siroheme + 0.00180606 Bactoprenyl diphosphate + 0.00793966 Fe2+ + 0.00793966 fe3 + 0.00180606 tcam + 0.00793966 ACP + 0.00793966 2-Demethylmenaquinone 8 + 0.00793966 Menaquinone 8 + 0.00858713 phosphatidylethanolamine dioctadecanoyl + 0.00858713 Phosphatidylglycerol dioctadecanoyl + 0.00793966 Ubiquinone-8 + 0.00180606 Peptidoglycan polymer (n subunits) + 0.00180606 glycerol teichoic acid (n=45), linked, unsubstituted + 0.00180606 glycerol teichoic acid (n=45), linked, D-ala substituted + 0.00180606 glycerol teichoic acid (n=45), linked, glucose substituted + 0.00858713 Diisoheptadecanoylphosphatidylethanolamine + 0.00858713 Dianteisoheptadecanoylphosphatidylethanolamine + 0.00858713 Diisoheptadecanoylphosphatidylglycerol + 0.00858713 Dianteisoheptadecanoylphosphatidylglycerol + 0.00180606 Stearoyllipoteichoic acid (n=24), linked, unsubstituted + 0.00180606 Isoheptadecanoyllipoteichoic acid (n=24), linked, unsubstituted + 0.00180606 Anteisoheptadecanoyllipoteichoic acid (n=24), linked, unsubstituted + 0.00180606 Stearoyllipoteichoic acid (n=24), linked, glucose substituted + 0.00180606 Isoheptadecanoyllipoteichoic acid (n=24), linked, glucose substituted + 0.00180606 Anteisoheptadecanoyllipoteichoic acid (n=24), linked, glucose substituted + 0.00180606 Stearoyllipoteichoic acid (n=24), linked, N-acetyl-D-glucosamine + 0.00180606 Isoheptadecanoyllipoteichoic acid (n=24), linked, N-acetyl-D-glucosamine + 0.00180606 Anteisoheptadecanoyllipoteichoic acid (n=24), linked, N-acetyl-D-glucosamine + 0.00180606 Stearoyllipoteichoic acid (n=24), linked, D-alanine substituted + 0.00180606 Isoheptadecanoyllipoteichoic acid (n=24), linked, D-alanine substituted + 0.00180606 Anteisoheptadecanoyllipoteichoic acid (n=24), linked, D-alanine substituted + 0.00858713 Stearoylcardiolipin (B. subtilis) + 0.00858713 Isoheptadecanoylcardiolipin (B. subtilis) + 0.00858713 Anteisoheptadecanoylcardiolipin (B. subtilis) + Protein biosynthesis + DNA replication + RNA transcription => 45.354 H2O + 41.257 ADP + 41.2491 Phosphate + 0.184902 PPi + 0.00793966 Dimethylbenzimidazole + 0.00793966 Cobinamide + Biomass + 0.00793966 apo-ACP + 0.00722423 Peptidoglycan polymer (n-1 subunits)